Fatty acid activation in Rhodopseudomonas palustris BisA53
Subsystem of EMBL GEMs Rhodopseudomonas palustris BisA53, a genome-scale metabolic model of Rhodopseudomonas palustris BisA53. It holds 3 reactions and 5 genes.
The model file names no subsystems; reactions are grouped by the subsystem or pathway that their identifiers have in BiGG, VMH, KEGG or MetaCyc, so a group may be only a fragment of its pathway.

1. Fatty acid  CoA ligase  hexadecanoate, EC 6.2.1.3
   ATP + Coenzyme A + Hexadecanoate (n-C16:0) => AMP + Palmitoyl-CoA (n-C16:0CoA) + Diphosphate  (cytosol)
   Genes: WP_011663677.1 or WP_011663795.1 or WP_011665173.1 or WP_011665611.1 or WP_041800285.1

2. Fatty acid  CoA ligase  hexadecenoate
   ATP + Coenzyme A + Hexadecenoate (n-C16:1) => AMP + Hexadecenoyl-CoA (n-C16:1CoA) + Diphosphate  (cytosol)
   Genes: WP_011663677.1 or WP_011665173.1 or WP_041800285.1

3. Fatty acid  CoA ligase  octadecenoate
   ATP + Coenzyme A + Octadecenoate (n-C18:1) => AMP + Octadecenoyl-CoA (n-C18:1CoA) + Diphosphate  (cytosol)
   Genes: WP_011663677.1 or WP_011665173.1 or WP_041800285.1